One subsystem of Path2Models BMID000000142243, a genome-scale metabolic model of Desulfitobacterium dichloroeliminans (strain LMG P-21439 / DCA1): 1 reaction and 1 gene.
The model assigns no subsystems; reactions are grouped by the KEGG pathway of their KEGG reaction, so a group may be only a fragment of its pathway. Arrows are two-way because the pipeline did not curate directions.

1. delta2-isopentenyl-diphosphate:tRNA isopentenyltransferase, EC 2.5.1.75, 2.5.1.8
   Dimethylallyl diphosphate + polynucleotide <=> diphosphate(3-) + tRNA containing 6-isopentenyladenosine  (intracellular)
   Genes: Desdi_1861
   KEGG R01122

Subsystem: Zeatin biosynthesis